One subsystem of HOT1A3_NCBI_EC_numbers_nogap_model_SEED_model (wosnat/HOT1A3-model), a genome-scale metabolic model of an organism or community that the file does not name: 18 reactions and 20 genes.
The model file names no subsystems; reactions are grouped by the subsystem or pathway that their identifiers have in BiGG, VMH, KEGG or MetaCyc, so a group may be only a fragment of its pathway.

1. L-Asparagine:tRNA(Asn) ligase (AMP-forming), EC 6.1.1.22
   ATP + L-Asparagine + tRNA(Asn) → PPi + AMP + H+ + Asn-tRNA(Asn)  (cytosol_0)
   Genes: ACZ81_RS06625

2. L-Valine:tRNAVal ligase (AMP-forming), EC 6.1.1.9
   ATP + L-Valine + tRNA(Val) → PPi + AMP + H+ + L-Valyl-tRNA(Val)  (cytosol_0)
   Genes: ACZ81_RS15615

3. L-Leucine:tRNA(Leu) ligase (AMP-forming), EC 6.1.1.4
   ATP + L-Leucine + tRNA(Leu) → PPi + AMP + H+ + L-Leucyl-tRNA  (cytosol_0)
   Genes: ACZ81_RS09340

4. L-Alanine:tRNA(Ala) ligase (AMP-forming), EC 6.1.1.7
   ATP + L-Alanine + tRNA(Ala) → PPi + AMP + H+ + L-Alanyl-tRNA  (cytosol_0)
   Genes: ACZ81_RS05390

5. L-Histidine:tRNA(His) ligase (AMP-forming), EC 6.1.1.21
   ATP + L-Histidine + tRNA(His) → PPi + AMP + H+ + L-Histidyl-tRNA(His)  (cytosol_0)
   Genes: ACZ81_RS13470

6. L-Threonine:tRNA(Thr) ligase (AMP-forming), EC 6.1.1.3
   ATP + L-Threonine + tRNA(Thr) → PPi + AMP + 2 H+ + L-Threonyl-tRNA(Thr)  (cytosol_0)
   Genes: ACZ81_RS07945

7. L-Tryptophan -tRNA(Trp) ligase (AMP-forming), EC 6.1.1.2
   ATP + L-Tryptophan + tRNA(Trp) → PPi + AMP + H+ + L-Tryptophanyl-tRNA(Trp)  (cytosol_0)
   Genes: ACZ81_RS01920

8. L-Isoleucine:tRNA(Ile) ligase (AMP-forming), EC 6.1.1.5
   ATP + L-Isoleucine + tRNA(Ile) → PPi + AMP + H+ + L-Isoleucyl-tRNA(Ile)  (cytosol_0)
   Genes: ACZ81_RS13255

9. L-Arginine:tRNA(Arg) ligase (AMP-forming), EC 6.1.1.19
   ATP + L-Arginine + tRNA(Arg) → PPi + AMP + H+ + L-Arginyl-tRNA  (cytosol_0)
   Genes: ACZ81_RS05705

10. L-Serine:tRNA(Ser) ligase (AMP-forming), EC 6.1.1.11
   ATP + L-Serine + tRNA(Ser) → PPi + AMP + 2 H+ + L-Seryl-tRNA(Ser)  (cytosol_0)
   Genes: ACZ81_RS10600

11. L-Glutamine:tRNA(Gln) ligase (AMP-forming), EC 6.1.1.18
   ATP + L-Glutamine + tRNA(Gln) → PPi + AMP + H+ + Gln-tRNA(Gln)  (cytosol_0)
   Genes: ACZ81_RS09885

12. L-Aspartate:tRNA(Asp) ligase (AMP-forming), EC 6.1.1.12, 6.1.1.23
   ATP + L-Aspartate + tRNA(Asp) → PPi + AMP + H+ + L-Aspartyl-tRNA(Asp)  (cytosol_0)
   Genes: ACZ81_RS06385

13. L-Proline:tRNA(Pro) ligase (AMP-forming), EC 6.1.1.15
   ATP + L-Proline + tRNA(Pro) → PPi + AMP + 2 H+ + L-Prolyl-tRNA(Pro)  (cytosol_0)
   Genes: ACZ81_RS13400

14. L-Tyrosine:tRNA(Tyr) ligase (AMP-forming), EC 6.1.1.1
   ATP + L-Tyrosine + tRNA(Tyr) → PPi + AMP + H+ + L-Tyrosyl-tRNA(Tyr)  (cytosol_0)
   Genes: ACZ81_RS15405

15. Glycine:tRNA(Gly) ligase (AMP-forming), EC 6.1.1.14
   ATP + Glycine + tRNA(Gly) → PPi + AMP + H+ + Glycyl-tRNA(Gly)  (cytosol_0)
   Genes: ACZ81_RS00035 or ACZ81_RS00030

16. L-Phenylalanine:tRNA(Ala) ligase (AMP-forming), EC 6.1.1.20
   ATP + L-Phenylalanine + tRNA(Phe) → PPi + AMP + H+ + L-Phenylalanyl-tRNA(Phe)  (cytosol_0)
   Genes: ACZ81_RS08105 or ACZ81_RS08100

17. L-Cysteine:tRNA(Cys) ligase (AMP-forming), EC 6.1.1.16
   ATP + L-Cysteine + tRNA(Cys) → PPi + AMP + H+ + L-Cysteinyl-tRNA(Cys)  (cytosol_0)
   Genes: ACZ81_RS12170

18. L-Methionine:tRNAMet ligase (AMP-forming), EC 6.1.1.10
   ATP + L-Methionine + tRNA(Met) → PPi + AMP + H+ + L-Methionyl-tRNA  (cytosol_0)
   Genes: ACZ81_RS12125

Genes: ACZ81_RS06625, ACZ81_RS15615, ACZ81_RS09340, ACZ81_RS05390, ACZ81_RS13470, ACZ81_RS07945, ACZ81_RS01920, ACZ81_RS13255, ACZ81_RS05705, ACZ81_RS10600, ACZ81_RS09885, ACZ81_RS06385, ACZ81_RS13400, ACZ81_RS15405, ACZ81_RS00035, ACZ81_RS00030, ACZ81_RS08105, ACZ81_RS08100, ACZ81_RS12170, ACZ81_RS12125

Subsystem: Aminoacyl-tRNA biosynthesis